Chloroalkane and chloroalkene degradation in Lacticaseibacillus rhamnosus
Subsystem of Lactobacillus rhamnosus strain Lrh26 (Tjmoutinho/Lactobacillus), a genome-scale metabolic model of Lacticaseibacillus rhamnosus. It holds 3 reactions and 3 genes.
The model file names no subsystems; reactions are grouped by the subsystem or pathway that their identifiers have in BiGG, VMH, KEGG or MetaCyc, so a group may be only a fragment of its pathway.

1. trans-3-Chloro-2-propene-1-ol:NAD+ oxidoreductase (rxn14054_c), EC 1.1.1.1
   NAD + trans-3-Chloro-2-propene-1-ol <-> NADH + H+ + 3-Chloroallyl aldehyde  (cytosol)
   Genes: 47715_._142_._peg_._2571 or 47715_._142_._peg_._333

2. cis-3-Chloro-2-propene-1-ol:NAD+ oxidoreductase (rxn14089_c), EC 1.1.1.1
   NAD + cis-3-Chloro-2-propene-1-ol <-> NADH + H+ + cis-3-Chloroallyl aldehyde  (cytosol)
   Genes: 47715_._142_._peg_._2571 or 47715_._142_._peg_._333

3. dichloromethane chloride-lyase (adding H2O; chloride-hydrolysing; formaldehyde-forming) (rxn00428_c), EC 4.5.1.3
   H2O + Dichloromethane <-> Formaldehyde + 2 H+ + 2 Cl-  (cytosol)
   Genes: 47715_._142_._peg_._1203

Genes: 47715_._142_._peg_._2571, 47715_._142_._peg_._333, 47715_._142_._peg_._1203